Pathway: Acarbose and validamycin biosynthesis - Sinorhizobium meliloti 2011
KEGG pathway smel00525
Organism: Sinorhizobium meliloti 2011 (Prokaryotes > Bacteria > Alphaproteobacteria > Sinorhizobium)
Genes are placed on KEGG's reference pathway by orthology. The organism may not use every step.
Class: Metabolism > Biosynthesis of other secondary metabolites

[Reactions]
D-Glucose 1-phosphate => dTDP-glucose. dTTP + D-Glucose 1-phosphate <=> Diphosphate + dTDP-glucose (R02328, EC 2.7.7.24). Catalysed by glucose-1-phosphate thymidylyltransferase: wgaG (SM2011_b21324).
dTDP-glucose => dTDP-4-oxo-6-deoxy-D-glucose. dTDP-glucose <=> dTDP-4-oxo-6-deoxy-D-glucose + H2O (R06513, EC 4.2.1.46). Catalysed by dTDP-glucose 4,6-dehydratase: wgaI (SM2011_b21326).
